NAD metabolism in Acinetobacter baumannii AB0057
Subsystem of AGORA 1.03 Acinetobacter baumannii AB0057, a genome-scale metabolic model of Acinetobacter baumannii AB0057. It holds 22 reactions and 19 genes.

1. L-aspartate oxidase, EC 1.4.3.16, 1.4.3.2
   L-aspartate(1-) + Water + O2 -> Hydrogen peroxide + Ammonium + Oxaloacetate  (cytosol)
   Genes: g.1744.peg.2406

2. L-aspartate oxidase, EC 1.5.99
   L-aspartate(1-) + Fumarate -> proton + Iminoaspartate + Succinate  (cytosol)

3. quinolinate synthase, EC 2.5.1.72
   Dihydroxyacetone phosphate + Iminoaspartate -> 2 Water + hydrogenphosphate + quinolinate(2-)  (cytosol)
   Genes: 480119.5.peg.744

4. Nicotinate-Nucleotide Diphosphorylase (Carboxylating), EC 2.4.2.19
   2 proton + 5-Phospho-alpha-D-ribose 1-diphosphate + quinolinate(2-) -> carbon dioxide + Nicotinate D-ribonucleotide + Diphosphate  (cytosol)
   Genes: 480119.5.peg.92

5. Nicotinate-nucleotide dimethylbenzimidazole phosphoribosyltransferase, EC 2.4.2.21
   5,6-Dimethylbenzimidazole + Nicotinate D-ribonucleotide -> N1-(5-Phospho-alpha-D-ribosyl)-5,6-dimethylbenzimidazole + proton + Nicotinate  (cytosol)
   Genes: g.1744.peg.8

6. NAPRTase, EC 2.4.2.11
   proton + Nicotinate + 5-Phospho-alpha-D-ribose 1-diphosphate -> Nicotinate D-ribonucleotide + Diphosphate  (cytosol)
   Genes: g.1744.peg.2370

7. Nicotinate D-Ribonucleotide Phosphohydrolase, EC 3.1.3.-, 3.1.3.5
   Water + Nicotinate D-ribonucleotide -> Nicotinate D-ribonucleoside + hydrogenphosphate  (cytosol)
   Genes: g.1744.peg.1099

8. nucleotide phosphatase, EC 2.4.2.1
   proton + Nicotinate + alpha-D-Ribose 1-phosphate <-> Nicotinate D-ribonucleoside + hydrogenphosphate  (cytosol)
   Genes: g.1744.peg.3545

9. L-aspartate oxidase, EC 1.4.3.16
   L-aspartate(1-) + O2 -> Hydrogen peroxide + proton + Iminoaspartate  (cytosol)
   Genes: g.1744.peg.2406

10. L-aspartate oxidase
   L-aspartate(1-) + FMN -> Reduced FMN + proton + Iminoaspartate  (cytosol)
   Genes: 480119.5.peg.2863

11. NAD Kinase, EC 2.7.1.23
   ATP + Nicotinamide adenine dinucleotide -> ADP + proton + Nicotinamide adenine dinucleotide phosphate  (cytosol)
   Genes: g.1744.peg.1034

12. NAD kinase (dTTP), EC 2.7.1.23
   dTTP + Nicotinamide adenine dinucleotide -> dTDP + proton + Nicotinamide adenine dinucleotide phosphate  (cytosol)
   Genes: g.1744.peg.1034

13. NAD Nucleosidase, EC 3.2.2.5, 3.2.2.6, 3.5.1.-
   Water + Nicotinamide adenine dinucleotide -> ADPribose + proton + Nicotinamide  (cytosol)

14. Nicotinamide Ribotide (NMN) Synthetase, EC 2.4.2.12
   proton + Nicotinamide + 5-Phospho-alpha-D-ribose 1-diphosphate -> NMN + Diphosphate  (cytosol)
   Genes: g.1744.peg.1967

15. nicotinamide-nucleotide adenylyltransferase, EC 2.7.7.1, 2.7.7.18
   ATP + proton + NMN -> Nicotinamide adenine dinucleotide + Diphosphate  (cytosol)
   Genes: g.1744.peg.2999

16. NMN phosphatase
   ADP + proton + NMN -> ATP + N-Ribosylnicotinamide  (cytosol)
   Genes: g.1744.peg.3412

17. Purine-Nucleoside Phosphorylase, EC 2.4.2, 2.4.2.1
   hydrogenphosphate + N-Ribosylnicotinamide <-> proton + Nicotinamide + alpha-D-Ribose 1-phosphate  (cytosol)
   Genes: g.1744.peg.3545

18. nicotinamidase, EC 3.5.1.19
   Water + Nicotinamide -> Nicotinate + Ammonium  (cytosol)
   Genes: g.1744.peg.3359

19. NAD synthase (nh3), EC 6.3.1.5, 6.3.5.1
   ATP + Deamino-NAD+ + Ammonium -> AMP + proton + Nicotinamide adenine dinucleotide + Diphosphate  (cytosol)
   Genes: 480119.5.peg.884

20. NAD Synthase (Glutamine-Hydrolysing), EC 6.3.5.1
   ATP + Deamino-NAD+ + L-glutamine + Water -> AMP + L-glutamate(1-) + proton + Nicotinamide adenine dinucleotide + Diphosphate  (cytosol)
   Genes: g.1744.peg.3204

21. NAD(P) transhydrogenase (B-specific)
   Nicotinamide adenine dinucleotide + Nicotinamide adenine dinucleotide phosphate - reduced <-> Nicotinamide adenine dinucleotide - reduced + Nicotinamide adenine dinucleotide phosphate  (cytosol)
   Genes: g.1744.peg.1154 or (g.1744.peg.3335 or g.1744.peg.3476) or g.1744.peg.3109

22. NAD(P) transhydrogenase, EC 1.6.1.1
   2 proton [extracellular space] + Nicotinamide adenine dinucleotide - reduced [cytosol] + Nicotinamide adenine dinucleotide phosphate [cytosol] -> 2 proton [cytosol] + Nicotinamide adenine dinucleotide [cytosol] + Nicotinamide adenine dinucleotide phosphate - reduced [cytosol]
   Genes: (g.1744.peg.3109 and (g.1744.peg.3476 or g.1744.peg.3335)) or g.1744.peg.1154

Genes: g.1744.peg.2406, 480119.5.peg.2863, g.1744.peg.1034, 480119.5.peg.884, g.1744.peg.3204, g.1744.peg.2370, g.1744.peg.2999, g.1744.peg.3412, g.1744.peg.1967, g.1744.peg.3359, g.1744.peg.8, 480119.5.peg.92, g.1744.peg.3545, g.1744.peg.1099, 480119.5.peg.744, g.1744.peg.1154, g.1744.peg.3335, g.1744.peg.3476, g.1744.peg.3109